Biosynthesis of cofactors - Castellaniella ginsengisoli (part 1 of 2)
KEGG pathway cgin01240
Organism: Castellaniella ginsengisoli (Prokaryotes > Bacteria > Betaproteobacteria > Castellaniella)
Derived from the reference map by orthology, which does not show that the pathway is active here.
Class: Pathway map

## Heme biosynthesis, plants and bacteria, glutamate => heme (module M00121, complete in this genome)
1) L-Glutamate => L-Glutamyl-tRNA(Glu). tRNA(Glu) + L-Glutamate + ATP <=> L-Glutamyl-tRNA(Glu) + Diphosphate + AMP (R05578, EC 6.1.1.17). Catalysed by glutamyl-tRNA synthetase: gltX (ABRZ00_06705).
2) L-Glutamyl-tRNA(Glu) => (S)-4-Amino-5-oxopentanoate. L-Glutamyl-tRNA(Glu) + NADPH + H+ <=> (S)-4-Amino-5-oxopentanoate + tRNA(Glu) + NADP+ (R04109, EC 1.2.1.70). Catalysed by glutamyl-tRNA reductase: hemA (ABRZ00_03915).
3) (S)-4-Amino-5-oxopentanoate => 5-Aminolevulinate. 5-Aminolevulinate <=> (S)-4-Amino-5-oxopentanoate (R02272, EC 5.4.3.8). Catalysed by glutamate-1-semialdehyde 2,1-aminomutase: hemL (ABRZ00_06585).
4) 5-Aminolevulinate => Porphobilinogen. 2 5-Aminolevulinate <=> Porphobilinogen + 2 H2O (R00036, EC 4.2.1.24). Catalysed by porphobilinogen synthase: hemB (ABRZ00_04625).
5) Porphobilinogen => Hydroxymethylbilane. 4 Porphobilinogen + H2O <=> Hydroxymethylbilane + 4 Ammonia (R00084, EC 2.5.1.61). Catalysed by hydroxymethylbilane synthase: hemC (ABRZ00_13020).
6) Hydroxymethylbilane => Uroporphyrinogen III. Hydroxymethylbilane <=> Uroporphyrinogen III + H2O (R03165, EC 4.2.1.75). Catalysed by uroporphyrinogen-III synthase: ABRZ00_13015.
7) Uroporphyrinogen III => Coproporphyrinogen III. Uroporphyrinogen III <=> Coproporphyrinogen III + 4 CO2 (R03197, EC 4.1.1.37). Catalysed by uroporphyrinogen decarboxylase: hemE (ABRZ00_06340).
8) Coproporphyrinogen III => Protoporphyrinogen IX. Coproporphyrinogen III + Oxygen <=> Protoporphyrinogen IX + 2 CO2 + 2 H2O (R03220, EC 1.3.3.3). Catalysed by coproporphyrinogen III oxidase: hemF (ABRZ00_10345). Alternatively: Coproporphyrinogen III + 2 S-Adenosyl-L-methionine <=> Protoporphyrinogen IX + 2 CO2 + 2 L-Methionine + 2 5'-Deoxyadenosine (R06895, EC 1.3.98.3). Catalysed by oxygen-independent coproporphyrinogen III oxidase: hemN (ABRZ00_00300).
9) Protoporphyrinogen IX => Protoporphyrin. Protoporphyrinogen IX + 3 Acceptor <=> Protoporphyrin + 3 Reduced acceptor (R12605, EC 1.3.99.-). Catalysed by protoporphyrinogen IX oxidase: ABRZ00_01725.
10) Protoporphyrin => Heme. Protoporphyrin + Fe2+ <=> Heme + 2 H+ (R00310, EC 4.98.1.1). Catalysed by protoporphyrin/coproporphyrin ferrochelatase: hemH (ABRZ00_01305).

## Ubiquinone biosynthesis, prokaryotes, chorismate (+ polyprenyl-PP) => ubiquinol (module M00117, complete in this genome)
1) Chorismate <=> 4-Hydroxybenzoate. 4-Hydroxybenzoate + Pyruvate <=> Chorismate (R01302, EC 4.1.3.40). Catalysed by chorismate lyase: ABRZ00_13455.
2) 4-Hydroxybenzoate + all-trans-Polyprenyl diphosphate => 4-Hydroxy-3-polyprenylbenzoate. all-trans-Polyprenyl diphosphate + 4-Hydroxybenzoate <=> 4-Hydroxy-3-polyprenylbenzoate + Diphosphate (R05000, EC 2.5.1.39). Catalysed by 4-hydroxybenzoate polyprenyltransferase: ubiA (ABRZ00_04520).
3) 4-Hydroxy-3-polyprenylbenzoate => 2-Polyprenylphenol. 2-Polyprenylphenol + CO2 <=> 4-Hydroxy-3-polyprenylbenzoate (R04985, EC 4.1.1.98). Catalysed by 4-hydroxy-3-polyprenylbenzoate decarboxylase: ubiD (ABRZ00_08555); flavin prenyltransferase: ABRZ00_03895.
4) 2-Polyprenylphenol => 2-Polyprenyl-6-hydroxyphenol. 2-Polyprenylphenol + NADPH + H+ + Oxygen <=> 2-Polyprenyl-6-hydroxyphenol + NADP+ + H2O (R08768, EC 1.14.13.240). Catalysed by 2-polyprenylphenol 6-hydroxylase: ABRZ00_07110.
5) 2-Polyprenyl-6-hydroxyphenol => 2-Polyprenyl-6-methoxyphenol. 2-Polyprenyl-6-hydroxyphenol + S-Adenosyl-L-methionine <=> 2-Polyprenyl-6-methoxyphenol + S-Adenosyl-L-homocysteine (R08769, EC 2.1.1.222). Catalysed by 2-polyprenyl-6-hydroxyphenyl methylase / 3-demethylubiquinone-9 3-methyltransferase: ubiG (ABRZ00_01075).
6) 2-Polyprenyl-6-methoxyphenol => 2-Methoxy-6-all-trans-polyprenyl-1,4-benzoquinol. 2-Polyprenyl-6-methoxyphenol + Oxygen <=> 2-Methoxy-6-all-trans-polyprenyl-1,4-benzoquinol + H2O (R12658, EC 1.14.13.-). Catalysed by 2-octaprenyl-6-methoxyphenol hydroxylase: ABRZ00_09035.
7) 2-Methoxy-6-all-trans-polyprenyl-1,4-benzoquinol => 5-Methoxy-2-methyl-3-(all-trans-polyprenyl)benzene-1,4-diol. S-Adenosyl-L-methionine + 2-Methoxy-6-all-trans-polyprenyl-1,4-benzoquinol <=> S-Adenosyl-L-homocysteine + 5-Methoxy-2-methyl-3-(all-trans-polyprenyl)benzene-1,4-diol (R09737, EC 2.1.1.201). Catalysed by demethylmenaquinone methyltransferase / 2-methoxy-6-polyprenyl-1,4-benzoquinol methylase: ubiE (ABRZ00_03515).
8) 5-Methoxy-2-methyl-3-(all-trans-polyprenyl)benzene-1,4-diol => 3-Demethylubiquinol. 5-Methoxy-2-methyl-3-(all-trans-polyprenyl)benzene-1,4-diol + Reduced acceptor + Oxygen <=> 3-Demethylubiquinol + Acceptor + H2O (R12067, EC 1.14.99.60). Catalysed by 3-demethoxyubiquinol 3-hydroxylase: coq7 (ABRZ00_07815).
9) 3-Demethylubiquinol => Ubiquinol. S-Adenosyl-L-methionine + 3-Demethylubiquinol <=> S-Adenosyl-L-homocysteine + Ubiquinol (R12657, EC 2.1.1.64). Catalysed by 2-polyprenyl-6-hydroxyphenyl methylase / 3-demethylubiquinone-9 3-methyltransferase: ubiG.

## Siroheme biosynthesis, glutamyl-tRNA => siroheme (module M00846, complete in this genome)
1) L-Glutamyl-tRNA(Glu) => (S)-4-Amino-5-oxopentanoate. Reaction R04109 (hemA), as in step 2 of module M00121.
2) (S)-4-Amino-5-oxopentanoate => 5-Aminolevulinate. Reaction R02272 (hemL), as in step 3 of module M00121.
3) 5-Aminolevulinate => Porphobilinogen. Reaction R00036 (hemB), as in step 4 of module M00121.
4) Porphobilinogen => Hydroxymethylbilane. Reaction R00084 (hemC), as in step 5 of module M00121.
5) Hydroxymethylbilane => Uroporphyrinogen III. Reaction R03165 (ABRZ00_13015), as in step 6 of module M00121.
6) Uroporphyrinogen III => Precorrin 2. 2 S-Adenosyl-L-methionine + Uroporphyrinogen III <=> 2 S-Adenosyl-L-homocysteine + Precorrin 2 (R03194, EC 2.1.1.107). Catalysed by uroporphyrin-III C-methyltransferase / precorrin-2 dehydrogenase / sirohydrochlorin ferrochelatase: cysG (ABRZ00_02530), ABRZ00_06265, cobA (ABRZ00_06270); uroporphyrin-III C-methyltransferase: ABRZ00_13010.
7) Precorrin 2 => Sirohydrochlorin. Precorrin 2 + NAD+ <=> Sirohydrochlorin + NADH + H+ (R03947, EC 1.3.1.76). Catalysed by uroporphyrin-III C-methyltransferase / precorrin-2 dehydrogenase / sirohydrochlorin ferrochelatase: cysG, ABRZ00_06265, cobA.
8) Sirohydrochlorin => Siroheme. Siroheme + 2 H+ <=> Fe2+ + Sirohydrochlorin (R02864, EC 4.99.1.4). Catalysed by uroporphyrin-III C-methyltransferase / precorrin-2 dehydrogenase / sirohydrochlorin ferrochelatase: cysG, ABRZ00_06265, cobA.

## Ubiquinone biosynthesis, O2-independent, prokaryotes, chorismate (+ polyprenyl-PP) => ubiquinol (module M00989, complete in this genome)
1) Chorismate <=> 4-Hydroxybenzoate. Reaction R01302 (ABRZ00_13455), as in step 1 of module M00117.
2) 4-Hydroxybenzoate + all-trans-Polyprenyl diphosphate => 4-Hydroxy-3-polyprenylbenzoate. Reaction R05000 (ubiA), as in step 2 of module M00117.
3) 4-Hydroxy-3-polyprenylbenzoate => 2-Polyprenylphenol. Reaction R04985 (ubiD, ABRZ00_03895), as in step 3 of module M00117.
4) 2-Polyprenylphenol => 2-Polyprenyl-6-hydroxyphenol. 2-Polyprenylphenol + Prephenate + Acceptor <=> 2-Polyprenyl-6-hydroxyphenol + Phenylpyruvate + CO2 + Reduced acceptor (R13439, EC 1.97.1.15). Catalysed by 2-(all-trans-polyprenyl)phenol 6-hydroxylase (prephenate) UbiU: ABRZ00_00275; 2-(all-trans-polyprenyl)phenol 6-hydroxylase (prephenate) UbiV: ABRZ00_00270.
5) 2-Polyprenyl-6-hydroxyphenol => 2-Polyprenyl-6-methoxyphenol. Reaction R08769 (ubiG), as in step 5 of module M00117.
6) 2-Polyprenyl-6-methoxyphenol => 2-Methoxy-6-all-trans-polyprenyl-1,4-benzoquinol. 2-Polyprenyl-6-methoxyphenol + Prephenate + Acceptor <=> 2-Methoxy-6-all-trans-polyprenyl-1,4-benzoquinol + Phenylpyruvate + CO2 + Reduced acceptor (R13440, EC 1.97.1.15). Catalysed by 2-(all-trans-polyprenyl)phenol 6-hydroxylase (prephenate) UbiU: ABRZ00_00275; 2-(all-trans-polyprenyl)phenol 6-hydroxylase (prephenate) UbiV: ABRZ00_00270.
7) 2-Methoxy-6-all-trans-polyprenyl-1,4-benzoquinol => 5-Methoxy-2-methyl-3-(all-trans-polyprenyl)benzene-1,4-diol. Reaction R09737 (ubiE), as in step 7 of module M00117.
8) 5-Methoxy-2-methyl-3-(all-trans-polyprenyl)benzene-1,4-diol => 3-Demethylubiquinol. 5-Methoxy-2-methyl-3-(all-trans-polyprenyl)benzene-1,4-diol + Prephenate + Acceptor <=> 3-Demethylubiquinol + Phenylpyruvate + CO2 + Reduced acceptor (R13441, EC 1.97.1.15). Catalysed by 2-(all-trans-polyprenyl)phenol 6-hydroxylase (prephenate) UbiU: ABRZ00_00275; 2-(all-trans-polyprenyl)phenol 6-hydroxylase (prephenate) UbiV: ABRZ00_00270.
9) 3-Demethylubiquinol => Ubiquinol. Reaction R12657 (ubiG), as in step 9 of module M00117.

## Pyrimidine ribonucleotide biosynthesis, UMP => UDP/UTP,CDP/CTP (module M00052, complete in this genome)
1) UMP <=> UDP. ATP + UMP <=> ADP + UDP (R00158, EC 2.7.4.22). Catalysed by uridylate kinase: pyrH (ABRZ00_12290).
2) UDP <=> UTP. ATP + UDP <=> ADP + UTP (R00156, EC 2.7.4.6). Catalysed by nucleoside-diphosphate kinase: ndk (ABRZ00_13875).
3) UTP => CTP. ATP + UTP + Ammonia <=> ADP + Orthophosphate + CTP (R00571, EC 6.3.4.2). Catalysed by CTP synthase: ABRZ00_01770. Alternatively: ATP + UTP + L-Glutamine + H2O <=> ADP + Orthophosphate + CTP + L-Glutamate (R00573, EC 6.3.4.2). Catalysed by CTP synthase: ABRZ00_01770.
4) CTP <=> CDP. ATP + CDP <=> ADP + CTP (R00570, EC 2.7.4.6). Catalysed by nucleoside-diphosphate kinase: ndk.

## NAD biosynthesis, aspartate => quinolinate => NAD (module M00115, complete in this genome)
1) L-Aspartate => Iminoaspartate. L-Aspartate + Oxygen <=> Iminoaspartate + Hydrogen peroxide (R00481, EC 1.4.3.16). Catalysed by L-aspartate oxidase: nadB (ABRZ00_12045).
2) Iminoaspartate => Quinolinate. Quinolinate + 2 H2O + Orthophosphate <=> Iminoaspartate + Glycerone phosphate (R04292, EC 2.5.1.72). Catalysed by quinolinate synthase: nadA (ABRZ00_12055).
3) Quinolinate => Nicotinate D-ribonucleotide. Nicotinate D-ribonucleotide + Diphosphate + CO2 <=> Quinolinate + 5-Phospho-alpha-D-ribose 1-diphosphate (R03348, EC 2.4.2.19). Catalysed by nicotinate-nucleotide pyrophosphorylase (carboxylating): nadC (ABRZ00_12050).
4) Nicotinate D-ribonucleotide => Deamino-NAD+. ATP + Nicotinate D-ribonucleotide <=> Diphosphate + Deamino-NAD+ (R03005, EC 2.7.7.18). Catalysed by nicotinate-nucleotide adenylyltransferase: nadD (ABRZ00_10340).
5) Deamino-NAD+ => NAD+. ATP + Deamino-NAD+ + Ammonia <=> AMP + Diphosphate + NAD+ (R00189, EC 6.3.1.5). Catalysed by NAD+ synthase: nadE (ABRZ00_03180).

## Coenzyme A biosynthesis, pantothenate => CoA (module M00120, complete in this genome)
1) Pantothenate => D-4'-Phosphopantothenate. ATP + Pantothenate <=> ADP + D-4'-Phosphopantothenate (R03018, EC 2.7.1.33). Catalysed by type III pantothenate kinase: ABRZ00_04365.
2) D-4'-Phosphopantothenate => (R)-4'-Phosphopantothenoyl-L-cysteine. CTP + D-4'-Phosphopantothenate + L-Cysteine <=> CMP + Diphosphate + (R)-4'-Phosphopantothenoyl-L-cysteine (R04231, EC 6.3.2.5). Catalysed by phosphopantothenoylcysteine decarboxylase / phosphopantothenate---cysteine ligase: coaBC (ABRZ00_11100).
3) (R)-4'-Phosphopantothenoyl-L-cysteine => Pantetheine 4'-phosphate. (R)-4'-Phosphopantothenoyl-L-cysteine <=> Pantetheine 4'-phosphate + CO2 (R03269, EC 4.1.1.36). Catalysed by phosphopantothenoylcysteine decarboxylase / phosphopantothenate---cysteine ligase: coaBC.
4) Pantetheine 4'-phosphate => Dephospho-CoA. ATP + Pantetheine 4'-phosphate <=> Diphosphate + Dephospho-CoA (R03035, EC 2.7.7.3). Catalysed by pantetheine-phosphate adenylyltransferase: coaD (ABRZ00_07230).
5) Dephospho-CoA => CoA. ATP + Dephospho-CoA <=> ADP + CoA (R00130, EC 2.7.1.24). Catalysed by dephospho-CoA kinase: coaE (ABRZ00_03400).

## Biotin biosynthesis, pimeloyl-ACP/CoA => biotin (module M00123, complete in this genome)
1) Pimeloyl-[acyl-carrier protein] => 8-Amino-7-oxononanoate. Pimeloyl-[acyl-carrier protein] + L-Alanine <=> 8-Amino-7-oxononanoate + Acyl-carrier protein + CO2 (R10124, EC 2.3.1.47). Catalysed by 8-amino-7-oxononanoate synthase: ABRZ00_09415.
2) New starting compound: Pimeloyl-CoA => 8-Amino-7-oxononanoate. Pimeloyl-CoA + L-Alanine <=> 8-Amino-7-oxononanoate + CoA + CO2 (R03210, EC 2.3.1.47). Catalysed by 8-amino-7-oxononanoate synthase: ABRZ00_09415.
3) 8-Amino-7-oxononanoate => 7,8-Diaminononanoate. S-Adenosyl-L-methionine + 8-Amino-7-oxononanoate <=> S-Adenosyl-4-methylthio-2-oxobutanoate + 7,8-Diaminononanoate (R03231, EC 2.6.1.62). Catalysed by adenosylmethionine---8-amino-7-oxononanoate aminotransferase: ABRZ00_09410.
4) 7,8-Diaminononanoate => Dethiobiotin. ATP + 7,8-Diaminononanoate + CO2 <=> ADP + Orthophosphate + Dethiobiotin (R03182, EC 6.3.3.3). Catalysed by dethiobiotin synthetase: ABRZ00_09420, bioD (ABRZ00_09425).
5) Dethiobiotin => Biotin. Dethiobiotin + Sulfur donor + 2 S-Adenosyl-L-methionine + 2 e- + 2 H+ <=> Biotin + 2 L-Methionine + 2 5'-Deoxyadenosine (R01078, EC 2.8.1.6). Catalysed by biotin synthase: bioB (ABRZ00_08410).

## Molybdenum cofactor biosynthesis, GTP => molybdenum cofactor (module M00880, complete in this genome)
1) GTP => (8S)-3',8-Cyclo-7,8-dihydroguanosine 5'-triphosphate. GTP + S-Adenosyl-L-methionine + Reduced acceptor <=> (8S)-3',8-Cyclo-7,8-dihydroguanosine 5'-triphosphate + 5'-Deoxyadenosine + L-Methionine + Acceptor (R09394, EC 4.1.99.22). Catalysed by GTP 3',8-cyclase: moaA (ABRZ00_08365).
2) (8S)-3',8-Cyclo-7,8-dihydroguanosine 5'-triphosphate => Precursor Z. (8S)-3',8-Cyclo-7,8-dihydroguanosine 5'-triphosphate + H2O <=> Precursor Z + Diphosphate (R11372, EC 4.6.1.17). Catalysed by cyclic pyranopterin monophosphate synthase: moaC (ABRZ00_08395).
3) Precursor Z => Molybdopterin. Precursor Z + 2 Thiocarboxy-[sulfur-carrier protein] <=> Molybdopterin + 2 Sulfur-carrier protein (R09395, EC 2.8.1.12). Catalysed by molybdopterin synthase catalytic subunit: ABRZ00_08385.
4) Molybdopterin => Adenylated molybdopterin. ATP + Molybdopterin <=> Diphosphate + Adenylated molybdopterin (R09726, EC 2.7.7.75). Catalysed by molybdopterin adenylyltransferase: moaB (ABRZ00_08380); molybdopterin adenylyltransferase: mog (ABRZ00_08845).
5) Adenylated molybdopterin => Molybdoenzyme molybdenum cofactor. Adenylated molybdopterin + Molybdate <=> Molybdoenzyme molybdenum cofactor + AMP + H2O (R09735, EC 2.10.1.1). Catalysed by molybdopterin molybdotransferase: glp (ABRZ00_08375).

## Adenine ribonucleotide biosynthesis, IMP => ADP,ATP (module M00049, complete in this genome)
1) IMP => N6-(1,2-Dicarboxyethyl)-AMP. GTP + IMP + L-Aspartate <=> GDP + Orthophosphate + N6-(1,2-Dicarboxyethyl)-AMP (R01135, EC 6.3.4.4). Catalysed by adenylosuccinate synthase: ABRZ00_13805.
2) N6-(1,2-Dicarboxyethyl)-AMP => AMP. N6-(1,2-Dicarboxyethyl)-AMP <=> Fumarate + AMP (R01083, EC 4.3.2.2). Catalysed by adenylosuccinate lyase: purB (ABRZ00_00750).
3) AMP => ADP. ATP + AMP <=> 2 ADP (R00127, EC 2.7.4.3). Catalysed by adenylate kinase: adk (ABRZ00_10985).
4) ADP => ATP. ATP + NDP <=> ADP + Nucleoside triphosphate (R00331, EC 2.7.4.6). Catalysed by nucleoside-diphosphate kinase: ndk.

## Lipoic acid biosynthesis, plants and bacteria, octanoyl-ACP => dihydrolipoyl-E2/H (module M00881, complete in this genome)
1) Octanoyl-[acp] => [Lipoyl-carrier protein E2]-N6-octanoyl-L-lysine. Octanoyl-[acp] + Lipoyl-carrier protein E2 <=> [Lipoyl-carrier protein E2]-N6-octanoyl-L-lysine + Acyl-carrier protein (R12427, EC 2.3.1.181). Catalysed by lipoyl(octanoyl) transferase: lipB (ABRZ00_04340).
2) [Lipoyl-carrier protein E2]-N6-octanoyl-L-lysine => Enzyme N6-(dihydrolipoyl)lysine. [Lipoyl-carrier protein E2]-N6-octanoyl-L-lysine + [Fe-S] cluster scaffold protein carrying a [4Fe-4S]2+ cluster + 2 S-Adenosyl-L-methionine + 2 Reduced [2Fe-2S] ferredoxin + 8 H+ <=> Enzyme N6-(dihydrolipoyl)lysine + [Fe-S] cluster scaffold protein + 2 Hydrogen sulfide + 4 Fe2+ + 2 L-Methionine + 2 5'-Deoxyadenosine + 2 Oxidized [2Fe-2S] ferredoxin (R12423, EC 2.8.1.8). Catalysed by lipoyl synthase: lipA (ABRZ00_01560).
3) From the substrate of step 1: Octanoyl-[acp] => [Glycine cleavage system H]-N6-octanoyl-L-lysine. Octanoyl-[acp] + Glycine cleavage system H <=> [Glycine cleavage system H]-N6-octanoyl-L-lysine + Acyl-carrier protein (R12428, EC 2.3.1.181). Catalysed by lipoyl(octanoyl) transferase: lipB.
4) [Glycine cleavage system H]-N6-octanoyl-L-lysine => Dihydrolipoylprotein. [Glycine cleavage system H]-N6-octanoyl-L-lysine + [Fe-S] cluster scaffold protein carrying a [4Fe-4S]2+ cluster + 2 S-Adenosyl-L-methionine + 2 Reduced [2Fe-2S] ferredoxin + 8 H+ <=> Dihydrolipoylprotein + [Fe-S] cluster scaffold protein + 2 Hydrogen sulfide + 4 Fe2+ + 2 L-Methionine + 2 5'-Deoxyadenosine + 2 Oxidized [2Fe-2S] ferredoxin (R12424, EC 2.8.1.8). Catalysed by lipoyl synthase: lipA.

## Glutathione biosynthesis, glutamate => glutathione (module M00118, complete in this genome)
1) L-Glutamate => gamma-L-Glutamyl-L-cysteine. ATP + L-Glutamate + L-Cysteine <=> ADP + Orthophosphate + gamma-L-Glutamyl-L-cysteine (R00894, EC 6.3.2.2). Catalysed by glutamate---cysteine ligase: gshA (ABRZ00_06380).
2) gamma-L-Glutamyl-L-cysteine => Glutathione. ATP + gamma-L-Glutamyl-L-cysteine + Glycine <=> ADP + Orthophosphate + Glutathione (R00497, EC 6.3.2.3). Catalysed by glutathione synthase: gshB (ABRZ00_13350).

## Pimeloyl-ACP biosynthesis, BioC-BioH pathway, malonyl-ACP => pimeloyl-ACP (module M00572, partly present)
1) Malonyl-[acyl-carrier protein] => Malonyl-[acp] methyl ester. S-Adenosyl-L-methionine + Malonyl-[acyl-carrier protein] <=> S-Adenosyl-L-homocysteine + Malonyl-[acp] methyl ester (R09543, EC 2.1.1.197). Catalysed by malonyl-CoA O-methyltransferase: ABRZ00_03690.
2) Malonyl-[acp] methyl ester => 3-Ketoglutaryl-[acp] methyl ester. Malonyl-[acp] methyl ester + Malonyl-[acyl-carrier protein] <=> 3-Ketoglutaryl-[acp] methyl ester + CO2 + Acyl-carrier protein (R10115, EC 2.3.1.179, 2.3.1.41). Catalysed by 3-oxoacyl-[acyl-carrier-protein] synthase I: fabB (ABRZ00_11815); 3-oxoacyl-[acyl-carrier-protein] synthase II: fabF (ABRZ00_01970).
3) 3-Ketoglutaryl-[acp] methyl ester => 3-Hydroxyglutaryl-[acp] methyl ester. 3-Ketoglutaryl-[acp] methyl ester + NADPH + H+ <=> 3-Hydroxyglutaryl-[acp] methyl ester + NADP+ (R10116, EC 1.1.1.100). Catalysed by 3-oxoacyl-[acyl-carrier protein] reductase: fabG (ABRZ00_01980), fabG (ABRZ00_04885), ABRZ00_04980, ABRZ00_10105.
4) 3-Hydroxyglutaryl-[acp] methyl ester => Enoylglutaryl-[acp] methyl ester. 3-Hydroxyglutaryl-[acp] methyl ester <=> Enoylglutaryl-[acp] methyl ester + H2O (R10117, EC 4.2.1.59). Catalysed by 3-hydroxyacyl-[acyl-carrier-protein] dehydratase: fabZ (ABRZ00_12245).
5) Enoylglutaryl-[acp] methyl ester => Glutaryl-[acp] methyl ester. Enoylglutaryl-[acp] methyl ester + NADPH + H+ <=> Glutaryl-[acp] methyl ester + NADP+ (R10118, EC 1.3.1.10). Catalysed by enoyl-[acyl-carrier protein] reductase I: fabI (ABRZ00_06810).
6) Glutaryl-[acp] methyl ester => 3-Ketopimeloyl-[acp] methyl ester. Glutaryl-[acp] methyl ester + Malonyl-[acyl-carrier protein] <=> 3-Ketopimeloyl-[acp] methyl ester + CO2 + Acyl-carrier protein (R10119, EC 2.3.1.179, 2.3.1.41). Catalysed by 3-oxoacyl-[acyl-carrier-protein] synthase I: fabB; 3-oxoacyl-[acyl-carrier-protein] synthase II: fabF.
7) 3-Ketopimeloyl-[acp] methyl ester => 3-Hydroxypimeloyl-[acp] methyl ester. 3-Ketopimeloyl-[acp] methyl ester + NADPH + H+ <=> 3-Hydroxypimeloyl-[acp] methyl ester + NADP+ (R10120, EC 1.1.1.100). Catalysed by 3-oxoacyl-[acyl-carrier protein] reductase: fabG, ABRZ00_04980, ABRZ00_10105.
8) 3-Hydroxypimeloyl-[acp] methyl ester => Enoylpimeloyl-[acp] methyl ester. 3-Hydroxypimeloyl-[acp] methyl ester <=> Enoylpimeloyl-[acp] methyl ester + H2O (R10121, EC 4.2.1.59). Catalysed by 3-hydroxyacyl-[acyl-carrier-protein] dehydratase: fabZ.
9) Enoylpimeloyl-[acp] methyl ester => Pimeloyl-[acyl-carrier protein] methyl ester. Enoylpimeloyl-[acp] methyl ester + NADPH + H+ <=> Pimeloyl-[acyl-carrier protein] methyl ester + NADP+ (R10122, EC 1.3.1.10). Catalysed by enoyl-[acyl-carrier protein] reductase I: fabI.
